Metabolic pathways - Xenorhabdus griffiniae (part 4 of 9)
KEGG pathway xgr01100
Organism: Xenorhabdus griffiniae (Prokaryotes > Bacteria > Enterobacteria > Xenorhabdus)
Genes are placed on KEGG's reference pathway by orthology. The organism may not use every step.
Only part of this genome's gene assignments is listed here.

[ADP-LDmanHep biosynthesis, sedoheptulose-7P => ADP-LDmanHep (module M00064, complete in this genome)]
(2) D-glycero-beta-D-manno-Heptose 7-phosphate <=> D-glycero-beta-D-manno-Heptose 1,7-bisphosphate. ATP + D-glycero-beta-D-manno-Heptose 7-phosphate <=> ADP + D-glycero-beta-D-manno-Heptose 1,7-bisphosphate (R05646, EC 2.7.1.167). Catalysed by D-beta-D-heptose 7-phosphate kinase / D-beta-D-heptose 1-phosphate adenosyltransferase: hldE (QL128_18530).
(3) D-glycero-beta-D-manno-Heptose 1,7-bisphosphate <=> D-glycero-beta-D-manno-Heptose 1-phosphate. D-glycero-beta-D-manno-Heptose 1,7-bisphosphate + H2O <=> D-glycero-beta-D-manno-Heptose 1-phosphate + Orthophosphate (R05647, EC 3.1.3.82). Catalysed by D-glycero-D-manno-heptose 1,7-bisphosphate phosphatase: gmhB (QL128_03315).
(4) D-glycero-beta-D-manno-Heptose 1-phosphate <=> ADP-D-glycero-beta-D-manno-heptose. ATP + D-glycero-beta-D-manno-Heptose 1-phosphate <=> Diphosphate + ADP-D-glycero-beta-D-manno-heptose (R05644, EC 2.7.7.70). Catalysed by D-beta-D-heptose 7-phosphate kinase / D-beta-D-heptose 1-phosphate adenosyltransferase: hldE.
(5) ADP-D-glycero-beta-D-manno-heptose <=> ADP-L-glycero-beta-D-manno-heptose (R05176, EC 5.1.3.20). Catalysed by ADP-L-glycero-D-manno-heptose 6-epimerase: rfaD (QL128_20590).

[Coenzyme A biosynthesis, pantothenate => CoA (module M00120, complete in this genome)]
(1) Pantothenate <=> D-4'-Phosphopantothenate. ATP + Pantothenate <=> ADP + D-4'-Phosphopantothenate (R03018, EC 2.7.1.33). Catalysed by type I pantothenate kinase: coaA (QL128_20070).
(2) D-4'-Phosphopantothenate <=> (R)-4'-Phosphopantothenoyl-L-cysteine. CTP + D-4'-Phosphopantothenate + L-Cysteine <=> CMP + Diphosphate + (R)-4'-Phosphopantothenoyl-L-cysteine (R04231, EC 6.3.2.5). Catalysed by phosphopantothenoylcysteine decarboxylase / phosphopantothenate---cysteine ligase: coaBC (QL128_20690).
(3) (R)-4'-Phosphopantothenoyl-L-cysteine <=> Pantetheine 4'-phosphate. (R)-4'-Phosphopantothenoyl-L-cysteine <=> Pantetheine 4'-phosphate + CO2 (R03269, EC 4.1.1.36). Catalysed by phosphopantothenoylcysteine decarboxylase / phosphopantothenate---cysteine ligase: coaBC.
(4) Pantetheine 4'-phosphate <=> Dephospho-CoA. ATP + Pantetheine 4'-phosphate <=> Diphosphate + Dephospho-CoA (R03035, EC 2.7.7.3). Catalysed by pantetheine-phosphate adenylyltransferase: coaD (QL128_20645).
(5) Dephospho-CoA <=> CoA. ATP + Dephospho-CoA <=> ADP + CoA (R00130, EC 2.7.1.24). Catalysed by dephospho-CoA kinase: coaE (QL128_04500).

[Biotin biosynthesis, pimeloyl-ACP/CoA => biotin (module M00123, complete in this genome)]
(1) Pimeloyl-[acyl-carrier protein] <=> 8-Amino-7-oxononanoate. Pimeloyl-[acyl-carrier protein] + L-Alanine <=> 8-Amino-7-oxononanoate + Acyl-carrier protein + CO2 (R10124, EC 2.3.1.47). Catalysed by 8-amino-7-oxononanoate synthase: bioF (QL128_13210).
(2) New starting compound: Pimeloyl-CoA <=> 8-Amino-7-oxononanoate. Pimeloyl-CoA + L-Alanine <=> 8-Amino-7-oxononanoate + CoA + CO2 (R03210, EC 2.3.1.47). Catalysed by 8-amino-7-oxononanoate synthase: bioF.
(3) 8-Amino-7-oxononanoate <=> 7,8-Diaminononanoate. S-Adenosyl-L-methionine + 8-Amino-7-oxononanoate <=> S-Adenosyl-4-methylthio-2-oxobutanoate + 7,8-Diaminononanoate (R03231, EC 2.6.1.62). Catalysed by adenosylmethionine---8-amino-7-oxononanoate aminotransferase: bioA (QL128_13220).
(4) 7,8-Diaminononanoate <=> Dethiobiotin. ATP + 7,8-Diaminononanoate + CO2 <=> ADP + Orthophosphate + Dethiobiotin (R03182, EC 6.3.3.3). Catalysed by dethiobiotin synthetase: bioD (QL128_10125), bioD (QL128_13200).
(5) Dethiobiotin <=> Biotin. Dethiobiotin + Sulfur donor + 2 S-Adenosyl-L-methionine + 2 e- + 2 H+ <=> Biotin + 2 L-Methionine + 2 5'-Deoxyadenosine (R01078, EC 2.8.1.6). Catalysed by biotin synthase: bioB (QL128_13215).

[Homoprotocatechuate degradation, homoprotocatechuate => 2-oxohept-3-enedioate (module M00533, complete in this genome)]
(1) 3,4-Dihydroxyphenylacetate <=> 2-Hydroxy-5-carboxymethylmuconate semialdehyde. 3,4-Dihydroxyphenylacetate + Oxygen <=> 2-Hydroxy-5-carboxymethylmuconate semialdehyde (R03303, EC 1.13.11.15). Catalysed by 3,4-dihydroxyphenylacetate 2,3-dioxygenase: hpaD (QL128_15695).
(2) 2-Hydroxy-5-carboxymethylmuconate semialdehyde <=> 5-Carboxymethyl-2-hydroxymuconate. 2-Hydroxy-5-carboxymethylmuconate semialdehyde + NAD+ + H2O <=> 5-Carboxymethyl-2-hydroxymuconate + NADH + H+ (R04418, EC 1.2.1.60). Catalysed by 5-carboxymethyl-2-hydroxymuconic-semialdehyde dehydrogenase: hpaE (QL128_15690).
(3) 5-Carboxymethyl-2-hydroxymuconate <=> 5-Carboxy-2-oxohept-3-enedioate (R04379, EC 5.3.3.10). Catalysed by 5-carboxymethyl-2-hydroxymuconate isomerase: QL128_15700.
(4) 5-Carboxy-2-oxohept-3-enedioate <=> 2-Hydroxyhepta-2,4-dienedioate. 5-Carboxy-2-oxohept-3-enedioate <=> 2-Hydroxyhepta-2,4-dienedioate + CO2 (R04380, EC 4.1.1.68). Catalysed by 5-oxopent-3-ene-1,2,5-tricarboxylate decarboxylase / 2-hydroxyhepta-2,4-diene-1,7-dioate isomerase: QL128_15680, QL128_15685.
(5) 2-Hydroxyhepta-2,4-dienedioate <=> 2-Oxohept-3-enedioate. 2-Oxohept-3-enedioate <=> 2-Hydroxyhepta-2,4-dienedioate (R04134, EC 5.3.3.-). Catalysed by 5-oxopent-3-ene-1,2,5-tricarboxylate decarboxylase / 2-hydroxyhepta-2,4-diene-1,7-dioate isomerase: QL128_15680, QL128_15685.

[Galactonate degradation, De Ley-Doudoroff pathway, galactonate => glycerate-3P (module M00552, complete in this genome)]
(1) D-Galactonate <=> 2-Dehydro-3-deoxy-D-galactonate. D-Galactonate <=> 2-Dehydro-3-deoxy-D-galactonate + H2O (R03033, EC 4.2.1.6). Catalysed by galactonate dehydratase: dgoD (QL128_10855).
(2) 2-Dehydro-3-deoxy-D-galactonate <=> 2-Dehydro-3-deoxy-6-phospho-D-galactonate. ATP + 2-Dehydro-3-deoxy-D-galactonate <=> ADP + 2-Dehydro-3-deoxy-6-phospho-D-galactonate (R03387, EC 2.7.1.58). Catalysed by 2-dehydro-3-deoxygalactonokinase: QL128_10865.
(3) 2-Dehydro-3-deoxy-6-phospho-D-galactonate <=> D-Glyceraldehyde 3-phosphate. 2-Dehydro-3-deoxy-6-phospho-D-galactonate <=> Pyruvate + D-Glyceraldehyde 3-phosphate (R01064, EC 4.1.2.21). Catalysed by 2-dehydro-3-deoxyphosphogalactonate aldolase: QL128_10860.
(4) D-Glyceraldehyde 3-phosphate <=> 3-Phospho-D-glyceroyl phosphate. Reaction R01061 (gapA), as in step 6 of module M00001.
(5) 3-Phospho-D-glyceroyl phosphate <=> 3-Phospho-D-glycerate. Reaction R01512 (pgk), as in step 7 of module M00001.

[Arginine succinyltransferase pathway, arginine => glutamate (module M00879, complete in this genome)]
(1) L-Arginine <=> N2-Succinyl-L-arginine. Succinyl-CoA + L-Arginine <=> CoA + N2-Succinyl-L-arginine (R00832, EC 2.3.1.109). Catalysed by arginine N-succinyltransferase: astA (QL128_07050).
(2) N2-Succinyl-L-arginine <=> N2-Succinyl-L-ornithine. N2-Succinyl-L-arginine + 2 H2O <=> N2-Succinyl-L-ornithine + CO2 + 2 Ammonia (R04189, EC 3.5.3.23). Catalysed by succinylarginine dihydrolase: astB (QL128_07060).
(3) N2-Succinyl-L-ornithine <=> N-Succinyl-L-glutamate 5-semialdehyde. N2-Succinyl-L-ornithine + 2-Oxoglutarate <=> N-Succinyl-L-glutamate 5-semialdehyde + L-Glutamate (R04217, EC 2.6.1.81). Catalysed by succinylornithine aminotransferase: QL128_07045.
(4) N-Succinyl-L-glutamate 5-semialdehyde <=> N-Succinyl-L-glutamate. N-Succinyl-L-glutamate 5-semialdehyde + NAD+ + H2O <=> N-Succinyl-L-glutamate + NADH + H+ (R05049, EC 1.2.1.71). Catalysed by succinylglutamic semialdehyde dehydrogenase: astD (QL128_07055).
(5) N-Succinyl-L-glutamate <=> L-Glutamate. N-Succinyl-L-glutamate + H2O <=> L-Glutamate + Succinate (R00411, EC 3.5.1.96). Catalysed by succinylglutamate desuccinylase: astE (QL128_07065).

[Molybdenum cofactor biosynthesis, GTP => molybdenum cofactor (module M00880, complete in this genome)]
(1) GTP <=> (8S)-3',8-Cyclo-7,8-dihydroguanosine 5'-triphosphate. GTP + S-Adenosyl-L-methionine + Reduced acceptor <=> (8S)-3',8-Cyclo-7,8-dihydroguanosine 5'-triphosphate + 5'-Deoxyadenosine + L-Methionine + Acceptor (R09394, EC 4.1.99.22). Catalysed by GTP 3',8-cyclase: moaA (QL128_13185).
(2) (8S)-3',8-Cyclo-7,8-dihydroguanosine 5'-triphosphate <=> Precursor Z. (8S)-3',8-Cyclo-7,8-dihydroguanosine 5'-triphosphate + H2O <=> Precursor Z + Diphosphate (R11372, EC 4.6.1.17). Catalysed by cyclic pyranopterin monophosphate synthase: moaC (QL128_13180).
(3) Precursor Z <=> Molybdopterin. Precursor Z + 2 Thiocarboxy-[sulfur-carrier protein] <=> Molybdopterin + 2 Sulfur-carrier protein (R09395, EC 2.8.1.12). Catalysed by molybdopterin synthase catalytic subunit: moaE (QL128_13170).
(4) Molybdopterin <=> Adenylated molybdopterin. ATP + Molybdopterin <=> Diphosphate + Adenylated molybdopterin (R09726, EC 2.7.7.75). Catalysed by molybdopterin adenylyltransferase: mog (QL128_17450).
(5) Adenylated molybdopterin <=> Molybdoenzyme molybdenum cofactor. Adenylated molybdopterin + Molybdate <=> Molybdoenzyme molybdenum cofactor + AMP + H2O (R09735, EC 2.10.1.1). Catalysed by molybdopterin molybdotransferase: moeA (QL128_12985).

[UDP-ManNAc3NAcA biosynthesis, UDP-GlcNAc => UDP-ManNAc3NAcA (module M01035, complete in this genome)]
(1) UDP-N-acetyl-alpha-D-glucosamine <=> UDP-N-acetyl-2-amino-2-deoxy-D-glucuronate. UDP-N-acetyl-alpha-D-glucosamine + 2 NAD+ + H2O <=> UDP-N-acetyl-2-amino-2-deoxy-D-glucuronate + 2 NADH + 2 H+ (R00421, EC 1.1.1.136). Catalysed by UDP-N-acetyl-D-glucosamine dehydrogenase: QL128_20440.
(2) UDP-N-acetyl-2-amino-2-deoxy-D-glucuronate <=> UDP-2-acetamido-2-deoxy-alpha-D-ribo-hex-3-uluronate. UDP-N-acetyl-2-amino-2-deoxy-D-glucuronate + NAD+ <=> UDP-2-acetamido-2-deoxy-alpha-D-ribo-hex-3-uluronate + NADH + H+ (R10140, EC 1.1.1.335). Catalysed by UDP-N-acetyl-2-amino-2-deoxyglucuronate dehydrogenase: QL128_20445.
(3) UDP-2-acetamido-2-deoxy-alpha-D-ribo-hex-3-uluronate <=> UDP-2-acetamido-3-amino-2,3-dideoxy-alpha-D-glucuronate. UDP-2-acetamido-2-deoxy-alpha-D-ribo-hex-3-uluronate + L-Glutamate <=> UDP-2-acetamido-3-amino-2,3-dideoxy-alpha-D-glucuronate + 2-Oxoglutarate (R10141, EC 2.6.1.98). Catalysed by UDP-2-acetamido-2-deoxy-ribo-hexuluronate aminotransferase: QL128_20455.
(4) UDP-2-acetamido-3-amino-2,3-dideoxy-alpha-D-glucuronate <=> UDP-2,3-diacetamido-2,3-dideoxy-alpha-D-glucuronate. Acetyl-CoA + UDP-2-acetamido-3-amino-2,3-dideoxy-alpha-D-glucuronate <=> CoA + UDP-2,3-diacetamido-2,3-dideoxy-alpha-D-glucuronate (R10100, EC 2.3.1.201). Catalysed by UDP-2-acetamido-3-amino-2,3-dideoxy-glucuronate N-acetyltransferase: QL128_20450.
(5) UDP-2,3-diacetamido-2,3-dideoxy-alpha-D-glucuronate <=> UDP-2,3-diacetamido-2,3-dideoxy-alpha-D-mannuronate (R09600, EC 5.1.3.23). Catalysed by UDP-GlcNAc3NAcA epimerase: wecB (QL128_20510).

[Adenine ribonucleotide biosynthesis, IMP => ADP,ATP (module M00049, complete in this genome)]
(1) IMP <=> N6-(1,2-Dicarboxyethyl)-AMP. GTP + IMP + L-Aspartate <=> GDP + Orthophosphate + N6-(1,2-Dicarboxyethyl)-AMP (R01135, EC 6.3.4.4). Catalysed by adenylosuccinate synthase: QL128_19330.
(2) N6-(1,2-Dicarboxyethyl)-AMP <=> AMP. N6-(1,2-Dicarboxyethyl)-AMP <=> Fumarate + AMP (R01083, EC 4.3.2.2). Catalysed by adenylosuccinate lyase: purB.
(3) AMP <=> ADP. ATP + AMP <=> 2 ADP (R00127, EC 2.7.4.3). Catalysed by adenylate kinase: adk (QL128_16560).
(4) ADP <=> ATP. ATP + NDP <=> ADP + Nucleoside triphosphate (R00331, EC 2.7.4.6). Catalysed by nucleoside-diphosphate kinase: ndk.

[Polyamine biosynthesis, arginine => agmatine => putrescine => spermidine (module M00133, complete in this genome)]
(1) L-Arginine <=> Agmatine. L-Arginine <=> Agmatine + CO2 (R00566, EC 4.1.1.19). Catalysed by arginine decarboxylase: adiA (QL128_11455); arginine decarboxylase: speA (QL128_04200).
(2) Agmatine <=> Putrescine. Agmatine + H2O <=> Putrescine + Urea (R01157, EC 3.5.3.11). Catalysed by agmatinase: speB (QL128_04190).
(3) New starting compound: S-Adenosyl-L-methionine <=> S-Adenosylmethioninamine. S-Adenosyl-L-methionine + H+ <=> S-Adenosylmethioninamine + CO2 (R00178, EC 4.1.1.50). Catalysed by S-adenosylmethionine decarboxylase: speD (QL128_03895).
(4) S-Adenosylmethioninamine + Putrescine <=> Spermidine. S-Adenosylmethioninamine + Putrescine <=> 5'-Methylthioadenosine + Spermidine (R01920, EC 2.5.1.16). Catalysed by spermidine synthase: speE (QL128_03900).

[CMP-KDO biosynthesis, ribulose-5P => CMP-KDO (module M00063, complete in this genome)]
(1) D-Ribulose 5-phosphate <=> D-Arabinose 5-phosphate. D-Arabinose 5-phosphate <=> D-Ribulose 5-phosphate (R01530, EC 5.3.1.13). Catalysed by arabinose-5-phosphate isomerase: kdsD (QL128_02405).
(2) D-Arabinose 5-phosphate <=> 3-Deoxy-D-manno-octulosonate 8-phosphate. 3-Deoxy-D-manno-octulosonate 8-phosphate + Orthophosphate <=> Phosphoenolpyruvate + D-Arabinose 5-phosphate + H2O (R03254, EC 2.5.1.55). Catalysed by 2-dehydro-3-deoxyphosphooctonate aldolase (KDO 8-P synthase): kdsA (QL128_11125).
(3) 3-Deoxy-D-manno-octulosonate 8-phosphate <=> 3-Deoxy-D-manno-octulosonate. 3-Deoxy-D-manno-octulosonate 8-phosphate + H2O <=> 3-Deoxy-D-manno-octulosonate + Orthophosphate (R03350, EC 3.1.3.45). Catalysed by 3-deoxy-D-manno-octulosonate 8-phosphate phosphatase (KDO 8-P phosphatase): kdsC (QL128_02400).
(4) 3-Deoxy-D-manno-octulosonate <=> CMP-3-deoxy-D-manno-octulosonate. CTP + 3-Deoxy-D-manno-octulosonate <=> Diphosphate + CMP-3-deoxy-D-manno-octulosonate (R03351, EC 2.7.7.38). Catalysed by 3-deoxy-manno-octulosonate cytidylyltransferase (CMP-KDO synthetase): kdsB (QL128_12610).

[Histidine degradation, histidine => N-formiminoglutamate => glutamate (module M00045, complete in this genome)]
(1) L-Histidine <=> Urocanate. L-Histidine <=> Urocanate + Ammonia (R01168, EC 4.3.1.3). Catalysed by histidine ammonia-lyase: hutH (QL128_06835).
(2) Urocanate <=> 4-Imidazolone-5-propanoate. 4-Imidazolone-5-propanoate <=> Urocanate + H2O (R02914, EC 4.2.1.49). Catalysed by urocanate hydratase: hutU (QL128_06830).
(3) 4-Imidazolone-5-propanoate <=> N-Formimino-L-glutamate. 4-Imidazolone-5-propanoate + H2O <=> N-Formimino-L-glutamate (R02288, EC 3.5.2.7). Catalysed by imidazolonepropionase: hutI (QL128_06815).
(4) N-Formimino-L-glutamate <=> N-Formyl-L-glutamate. Reaction R02286.
(5) N-Formyl-L-glutamate <=> L-Glutamate. Reaction R00525.
* Alternative to steps 4-5: N-Formimino-L-glutamate <=> L-Glutamate. N-Formimino-L-glutamate + H2O <=> L-Glutamate + Formamide (R02285, EC 3.5.3.8). Catalysed by formiminoglutamase: hutG (QL128_06820).

[Assimilatory sulfate reduction, sulfate => H2S (module M00176, complete in this genome)]
(1) Sulfate <=> Adenylyl sulfate. ATP + Sulfate <=> Diphosphate + Adenylyl sulfate (R00529, EC 2.7.7.4). Catalysed by sulfate adenylyltransferase subunit 1: cysN (QL128_03740); sulfate adenylyltransferase subunit 2: cysD (QL128_03735).
(2) Adenylyl sulfate <=> 3'-Phosphoadenylyl sulfate. ATP + Adenylyl sulfate <=> ADP + 3'-Phosphoadenylyl sulfate (R00509, EC 2.7.1.25). Catalysed by adenylylsulfate kinase: cysC (QL128_03745).
(3) 3'-Phosphoadenylyl sulfate <=> Sulfite. Thioredoxin + 3'-Phosphoadenylyl sulfate <=> Thioredoxin disulfide + Sulfite + Adenosine 3',5'-bisphosphate (R02021, EC 1.8.4.8). Catalysed by phosphoadenosine phosphosulfate reductase: QL128_03700.
(4) Sulfite <=> Hydrogen sulfide. Hydrogen sulfide + 3 NADP+ + 3 H2O <=> Sulfite + 3 NADPH + 3 H+ (R00858, EC 1.8.1.2). Catalysed by sulfite reductase (NADPH) flavoprotein alpha-component: cysJ (QL128_03690); sulfite reductase (NADPH) hemoprotein beta-component: cysI (QL128_03695).

[Glycine cleavage system (module M00621, complete in this genome)]
(1) Glycine + Lipoylprotein <=> [Protein]-S8-aminomethyldihydrolipoyllysine + CO2 (R03425, EC 1.4.4.2). Catalysed by glycine cleavage system P protein (glycine dehydrogenase): gcvP (QL128_04670).
(2) [Protein]-S8-aminomethyldihydrolipoyllysine + Tetrahydrofolate <=> Dihydrolipoylprotein + 5,10-Methylenetetrahydrofolate + Ammonia (R04125, EC 2.1.2.10). Catalysed by glycine cleavage system T protein (aminomethyltransferase): gcvT (QL128_04660).
(3) Dihydrolipoylprotein <=> Lipoylprotein. Dihydrolipoylprotein + NAD+ <=> Lipoylprotein + NADH + H+ (R03815, EC 1.8.1.4). Catalysed by dihydrolipoyl dehydrogenase: lpdA.
(4) From the substrate of step 2: Glycine + Tetrahydrofolate <=> Ammonia + 5,10-Methylenetetrahydrofolate. Glycine + Tetrahydrofolate + NAD+ <=> 5,10-Methylenetetrahydrofolate + Ammonia + CO2 + NADH + H+ (R01221, EC 1.4.1.27). Catalysed by glycine cleavage system P protein (glycine dehydrogenase): gcvP; dihydrolipoyl dehydrogenase: lpdA; glycine cleavage system T protein (aminomethyltransferase): gcvT; glycine cleavage system H protein: gcvH (QL128_04665).

[Leucine biosynthesis, 2-oxoisovalerate => 2-oxoisocaproate (module M00432, complete in this genome)]
(1) 3-Methyl-2-oxobutanoic acid + Acetyl-CoA <=> alpha-Isopropylmalate. alpha-Isopropylmalate + CoA <=> Acetyl-CoA + 3-Methyl-2-oxobutanoic acid + H2O (R01213, EC 2.3.3.13). Catalysed by 2-isopropylmalate synthase: leuA (QL128_04105), QL128_08970.
(2) alpha-Isopropylmalate => (2R,3S)-3-Isopropylmalate. alpha-Isopropylmalate <=> 2-Isopropylmaleate + H2O (R03968, EC 4.2.1.33). Catalysed by 3-isopropylmalate/(R)-2-methylmalate dehydratase large subunit: QL128_14560; 3-isopropylmalate/(R)-2-methylmalate dehydratase small subunit: QL128_14555. Then: (2R,3S)-3-Isopropylmalate <=> 2-Isopropylmaleate + H2O (R04001, EC 4.2.1.33). Catalysed by 3-isopropylmalate/(R)-2-methylmalate dehydratase large subunit: QL128_14560; 3-isopropylmalate/(R)-2-methylmalate dehydratase small subunit: QL128_14555.
(3) (2R,3S)-3-Isopropylmalate <=> 4-Methyl-2-oxopentanoate. (2R,3S)-3-Isopropylmalate + NAD+ <=> (2S)-2-Isopropyl-3-oxosuccinate + NADH + H+ (R04426, EC 1.1.1.85). Catalysed by 3-isopropylmalate dehydrogenase: leuB (QL128_04110). Then: 4-Methyl-2-oxopentanoate + CO2 <=> (2S)-2-Isopropyl-3-oxosuccinate (R01652). Non-enzymatic.

[Fatty acid biosynthesis, initiation (module M00082, complete in this genome)]
(1) Acetyl-CoA <=> Malonyl-CoA. ATP + Acetyl-CoA + HCO3- <=> ADP + Orthophosphate + Malonyl-CoA (R00742, EC 6.4.1.2). Catalysed by acetyl-CoA carboxylase, biotin carboxylase subunit: accC (QL128_02225); acetyl-CoA carboxylase carboxyl transferase subunit alpha: accA (QL128_03260); acetyl-CoA carboxylase carboxyl transferase subunit beta: accD (QL128_06945); acetyl-CoA carboxylase biotin carboxyl carrier protein: accB (QL128_02230); acetyl-CoA/propionyl-CoA/long-chain acyl-CoA carboxylase, biotin carboxylase, biotin carboxyl carrier protein: QL128_01895.
(2) Malonyl-CoA <=> Malonyl-[acyl-carrier protein]. Malonyl-CoA + Acyl-carrier protein <=> CoA + Malonyl-[acyl-carrier protein] (R01626, EC 2.3.1.39). Catalysed by [acyl-carrier-protein] S-malonyltransferase: fabD (QL128_07635).
(3) From the substrate of step 1: Acetyl-CoA <=> Acetyl-[acyl-carrier protein]. Reaction R01624.
(4) Acetyl-[acyl-carrier protein] + Malonyl-[acyl-carrier protein] <=> Acetoacetyl-[acp]. Reaction R04355 (QL128_02650, fabB, QL128_02635, QL128_02765, fabF), as in step 1 of module M00083.
* Alternative to steps 3-4: Acetyl-CoA + Malonyl-[acyl-carrier protein] <=> Acetoacetyl-[acp]. Acetyl-CoA + Malonyl-[acyl-carrier protein] <=> Acetoacetyl-[acp] + CoA + CO2 (R10707, EC 2.3.1.180). Catalysed by 3-oxoacyl-[acyl-carrier-protein] synthase III: QL128_07630, QL128_18830.

[Lipoic acid biosynthesis, plants and bacteria, octanoyl-ACP => dihydrolipoyl-E2/H (module M00881, complete in this genome)]
(1) Octanoyl-[acp] <=> [Lipoyl-carrier protein E2]-N6-octanoyl-L-lysine. Octanoyl-[acp] + Lipoyl-carrier protein E2 <=> [Lipoyl-carrier protein E2]-N6-octanoyl-L-lysine + Acyl-carrier protein (R12427, EC 2.3.1.181). Catalysed by lipoyl(octanoyl) transferase: lipB (QL128_14075).
(2) [Lipoyl-carrier protein E2]-N6-octanoyl-L-lysine <=> Enzyme N6-(dihydrolipoyl)lysine. [Lipoyl-carrier protein E2]-N6-octanoyl-L-lysine + [Fe-S] cluster scaffold protein carrying a [4Fe-4S]2+ cluster + 2 S-Adenosyl-L-methionine + 2 Reduced [2Fe-2S] ferredoxin + 8 H+ <=> Enzyme N6-(dihydrolipoyl)lysine + [Fe-S] cluster scaffold protein + 2 Hydrogen sulfide + 4 Fe2+ + 2 L-Methionine + 2 5'-Deoxyadenosine + 2 Oxidized [2Fe-2S] ferredoxin (R12423, EC 2.8.1.8). Catalysed by lipoyl synthase: lipA (QL128_14080).
(3) From the substrate of step 1: Octanoyl-[acp] <=> [Glycine cleavage system H]-N6-octanoyl-L-lysine. Octanoyl-[acp] + Glycine cleavage system H <=> [Glycine cleavage system H]-N6-octanoyl-L-lysine + Acyl-carrier protein (R12428, EC 2.3.1.181). Catalysed by lipoyl(octanoyl) transferase: lipB.
(4) [Glycine cleavage system H]-N6-octanoyl-L-lysine <=> Dihydrolipoylprotein. [Glycine cleavage system H]-N6-octanoyl-L-lysine + [Fe-S] cluster scaffold protein carrying a [4Fe-4S]2+ cluster + 2 S-Adenosyl-L-methionine + 2 Reduced [2Fe-2S] ferredoxin + 8 H+ <=> Dihydrolipoylprotein + [Fe-S] cluster scaffold protein + 2 Hydrogen sulfide + 4 Fe2+ + 2 L-Methionine + 2 5'-Deoxyadenosine + 2 Oxidized [2Fe-2S] ferredoxin (R12424, EC 2.8.1.8). Catalysed by lipoyl synthase: lipA.

[dTDP-D-Fuc4NAc biosynthesis, Glc-1P => dTDP-D-Fuc4NAc (module M01025, complete in this genome)]
(1) D-Glucose 1-phosphate <=> dTDP-glucose. dTTP + D-Glucose 1-phosphate <=> Diphosphate + dTDP-glucose (R02328, EC 2.7.7.24). Catalysed by glucose-1-phosphate thymidylyltransferase: rfbA (QL128_19690).
(2) dTDP-glucose <=> dTDP-4-oxo-6-deoxy-D-glucose. dTDP-glucose <=> dTDP-4-oxo-6-deoxy-D-glucose + H2O (R06513, EC 4.2.1.46). Catalysed by dTDP-glucose 4,6-dehydratase: rffG (QL128_19695).
(3) dTDP-4-oxo-6-deoxy-D-glucose <=> dTDP-4-amino-4,6-dideoxy-D-galactose. dTDP-4-amino-4,6-dideoxy-D-galactose + 2-Oxoglutarate <=> dTDP-4-oxo-6-deoxy-D-glucose + L-Glutamate (R04438, EC 2.6.1.59). Catalysed by dTDP-4-amino-4,6-dideoxygalactose transaminase: rffA (QL128_19680).
(4) dTDP-4-amino-4,6-dideoxy-D-galactose <=> dTDP-4-acetamido-4,6-dideoxy-alpha-D-galactose. Acetyl-CoA + dTDP-4-amino-4,6-dideoxy-D-galactose <=> CoA + dTDP-4-acetamido-4,6-dideoxy-alpha-D-galactose (R10142, EC 2.3.1.210). Catalysed by dTDP-4-amino-4,6-dideoxy-D-galactose acyltransferase: rffC (QL128_19685).

[Serine biosynthesis, glycerate-3P => serine (module M00020, complete in this genome)]
(1) 3-Phospho-D-glycerate <=> 3-Phosphonooxypyruvate. 3-Phospho-D-glycerate + NAD+ <=> 3-Phosphonooxypyruvate + NADH + H+ (R01513, EC 1.1.1.95). Catalysed by D-3-phosphoglycerate dehydrogenase / 2-oxoglutarate reductase: serA (QL128_04620).
(2) 3-Phosphonooxypyruvate <=> O-Phospho-L-serine. O-Phospho-L-serine + 2-Oxoglutarate <=> 3-Phosphonooxypyruvate + L-Glutamate (R04173, EC 2.6.1.52). Catalysed by phosphoserine aminotransferase: serC.
(3) O-Phospho-L-serine <=> L-Serine. O-Phospho-L-serine + H2O <=> L-Serine + Orthophosphate (R00582, EC 3.1.3.3). Catalysed by phosphoserine phosphatase: serB (QL128_17355).

[Phenylalanine biosynthesis, chorismate => phenylpyruvate => phenylalanine (module M00024, complete in this genome)]
(1) Chorismate <=> Prephenate (R01715, EC 5.4.99.5). Catalysed by chorismate mutase / prephenate dehydratase: pheA (QL128_14220); chorismate mutase / prephenate dehydrogenase: tyrA (QL128_14225).
(2) Prephenate <=> Phenylpyruvate. Prephenate <=> Phenylpyruvate + H2O + CO2 (R01373, EC 4.2.1.51). Catalysed by chorismate mutase / prephenate dehydratase: pheA.
(3) Phenylpyruvate <=> L-Phenylalanine. L-Phenylalanine + 2-Oxoglutarate <=> Phenylpyruvate + L-Glutamate (R00694, EC 2.6.1.1, 2.6.1.57, 2.6.1.9). Catalysed by aspartate aminotransferase: QL128_12555; histidinol-phosphate aminotransferase: hisC, QL128_18210; aromatic-amino-acid transaminase: QL128_03460.

[Tyrosine biosynthesis, chorismate => HPP => tyrosine (module M00025, complete in this genome)]
(1) Chorismate <=> Prephenate. Reaction R01715 (pheA, tyrA), as in step 1 of module M00024.
(2) Prephenate <=> 3-(4-Hydroxyphenyl)pyruvate. Prephenate + NAD+ <=> 3-(4-Hydroxyphenyl)pyruvate + CO2 + NADH + H+ (R01728, EC 1.3.1.12). Catalysed by chorismate mutase / prephenate dehydrogenase: tyrA.
(3) 3-(4-Hydroxyphenyl)pyruvate <=> L-Tyrosine. L-Tyrosine + 2-Oxoglutarate <=> 3-(4-Hydroxyphenyl)pyruvate + L-Glutamate (R00734, EC 2.6.1.1, 2.6.1.57, 2.6.1.9). Catalysed by aspartate aminotransferase: QL128_12555; histidinol-phosphate aminotransferase: hisC, QL128_18210; aromatic-amino-acid transaminase: QL128_03460.

[Proline biosynthesis, glutamate => proline (module M00015, complete in this genome)]
(1) L-Glutamate <=> L-Glutamyl 5-phosphate. ATP + L-Glutamate <=> ADP + L-Glutamyl 5-phosphate (R00239, EC 2.7.2.11). Catalysed by glutamate 5-kinase: proB (QL128_14350).
(2) L-Glutamyl 5-phosphate <=> L-Glutamate 5-semialdehyde. L-Glutamate 5-semialdehyde + Orthophosphate + NADP+ <=> L-Glutamyl 5-phosphate + NADPH + H+ (R03313, EC 1.2.1.41). Catalysed by glutamate-5-semialdehyde dehydrogenase: proA (QL128_14345).
(3) L-Glutamate 5-semialdehyde <=> (S)-1-Pyrroline-5-carboxylate. L-Glutamate 5-semialdehyde <=> (S)-1-Pyrroline-5-carboxylate + H2O (R03314). Non-enzymatic.
(4) (S)-1-Pyrroline-5-carboxylate <=> L-Proline. L-Proline + NADP+ <=> (S)-1-Pyrroline-5-carboxylate + NADPH + H+ (R01251, EC 1.5.1.2). Catalysed by pyrroline-5-carboxylate reductase: proC (QL128_14535).

[UDP-Glc biosynthesis, Glc => UDP-Glc (module M00549, complete in this genome)]
(1) alpha-D-Glucose <=> alpha-D-Glucose 6-phosphate. Reaction R01786 (glk), as in step 1 of module M00001.
(2) alpha-D-Glucose 6-phosphate <=> D-Glucose 1-phosphate. D-Glucose 1-phosphate <=> alpha-D-Glucose 6-phosphate (R00959, EC 5.4.2.2). Catalysed by phosphoglucomutase: pgm (QL128_13455).
(3) D-Glucose 1-phosphate <=> UDP-glucose. UTP + D-Glucose 1-phosphate <=> Diphosphate + UDP-glucose (R00289, EC 2.7.7.9). Catalysed by UTP--glucose-1-phosphate uridylyltransferase: galU (QL128_09795).

[Betaine biosynthesis, choline => betaine (module M00555, complete in this genome)]
(1) Choline <=> Betaine aldehyde. Choline + Acceptor <=> Betaine aldehyde + Reduced acceptor (R01025, EC 1.1.99.1). Catalysed by choline dehydrogenase: betA (QL128_14395).
(2) Betaine aldehyde <=> Betaine. Betaine aldehyde + NAD+ + H2O <=> Betaine + NADH + 2 H+ (R02565, EC 1.2.1.8). Catalysed by betaine-aldehyde dehydrogenase: QL128_10170, betB (QL128_14390). Alternatively: Betaine aldehyde + NADP+ + H2O <=> Betaine + NADPH + 2 H+ (R02566, EC 1.2.1.8). Catalysed by betaine-aldehyde dehydrogenase: QL128_10170, betB.

[Phosphatidylethanolamine (PE) biosynthesis, PA => PS => PE (module M00093, complete in this genome)]
(1) Phosphatidate <=> CDP-diacylglycerol. CTP + Phosphatidate <=> Diphosphate + CDP-diacylglycerol (R01799, EC 2.7.7.41). Catalysed by phosphatidate cytidylyltransferase: cdsA (QL128_03210), QL128_20405.
(2) CDP-diacylglycerol <=> Phosphatidylserine. CDP-diacylglycerol + L-Serine <=> CMP + Phosphatidylserine (R01800, EC 2.7.8.8). Catalysed by CDP-diacylglycerol---serine O-phosphatidyltransferase: pssA (QL128_14165).
(3) Phosphatidylserine <=> Phosphatidylethanolamine. Phosphatidylserine <=> Phosphatidylethanolamine + CO2 (R02055, EC 4.1.1.65). Catalysed by phosphatidylserine decarboxylase: QL128_10160, asd (QL128_19435).

[Cysteine biosynthesis, serine => cysteine (module M00021, complete in this genome)]
(1) L-Serine <=> O-Acetyl-L-serine. L-Serine + Acetyl-CoA <=> O-Acetyl-L-serine + CoA (R00586, EC 2.3.1.30). Catalysed by serine O-acetyltransferase: cysE (QL128_20540).
(2) O-Acetyl-L-serine + Hydrogen sulfide <=> L-Cysteine. O-Acetyl-L-serine + Hydrogen sulfide <=> L-Cysteine + Acetate (R00897, EC 2.5.1.47). Catalysed by cysteine synthase: cysK (QL128_06630), QL128_16680.

[Cysteine biosynthesis, homocysteine + serine => cysteine (module M00338, complete in this genome)]
(1) L-Serine + L-Homocysteine <=> L-Cystathionine. L-Serine + L-Homocysteine <=> L-Cystathionine + H2O (R01290, EC 4.2.1.22). Catalysed by cystathionine beta-synthase: QL128_04130.
(2) L-Cystathionine <=> L-Cysteine. L-Cystathionine + H2O <=> L-Cysteine + Ammonia + 2-Oxobutanoate (R01001, EC 4.4.1.1). Catalysed by cystathionine gamma-lyase: QL128_04125, QL128_18865.

[Glutathione biosynthesis, glutamate => glutathione (module M00118, complete in this genome)]
(1) L-Glutamate <=> gamma-L-Glutamyl-L-cysteine. ATP + L-Glutamate + L-Cysteine <=> ADP + Orthophosphate + gamma-L-Glutamyl-L-cysteine (R00894, EC 6.3.2.2). Catalysed by glutamate---cysteine ligase: gshA (QL128_14280).
(2) gamma-L-Glutamyl-L-cysteine <=> Glutathione. ATP + gamma-L-Glutamyl-L-cysteine + Glycine <=> ADP + Orthophosphate + Glutathione (R00497, EC 6.3.2.3). Catalysed by glutathione synthase: gshB (QL128_14510).

[UDP-Gal biosynthesis, Gal => UDP-Gal (module M00554, complete in this genome)]
(1) alpha-D-Galactose <=> alpha-D-Galactose 1-phosphate. ATP + alpha-D-Galactose <=> ADP + alpha-D-Galactose 1-phosphate (R01092, EC 2.7.1.6). Catalysed by galactokinase: galK (QL128_04150).
(2) alpha-D-Galactose 1-phosphate <=> UDP-alpha-D-galactose. UDP-glucose + alpha-D-Galactose 1-phosphate <=> D-Glucose 1-phosphate + UDP-alpha-D-galactose (R00955, EC 2.7.7.12). Catalysed by UDPglucose--hexose-1-phosphate uridylyltransferase: QL128_04155.

[Phosphate acetyltransferase-acetate kinase pathway, acetyl-CoA => acetate (module M00579, complete in this genome)]
(1) Acetyl-CoA <=> Acetyl phosphate. Acetyl-CoA + Orthophosphate <=> CoA + Acetyl phosphate (R00230, EC 2.3.1.8). Catalysed by phosphate acetyltransferase: pta (QL128_07080).
(2) Acetyl phosphate <=> Acetate. ATP + Acetate <=> ADP + Acetyl phosphate (R00315, EC 2.7.2.1). Catalysed by acetate kinase: ackA (QL128_07085).

[Glycogen degradation, glycogen => glucose-6P (module M00855, complete in this genome)]
(1) Starch <=> D-Glucose 1-phosphate. Starch + Orthophosphate <=> Amylose + D-Glucose 1-phosphate (R02111, EC 2.4.1.1). Catalysed by glycogen phosphorylase: malP (QL128_01750); 4-alpha-glucanotransferase: malQ (QL128_01745); pullulanase: pulA (QL128_13445).
(2) D-Glucose 1-phosphate <=> D-Glucose 6-phosphate (R08639, EC 5.4.2.2). Catalysed by phosphoglucomutase: pgm.
